Macromolecule biosynthesis in Kineococcus radiotolerans SRS30216 = ATCC BAA-149
Subsystem of Kineococcus_radiotolerans_SRS30216_SEED_model (yw595/SEED), a genome-scale metabolic model of Kineococcus radiotolerans SRS30216 = ATCC BAA-149. It holds 3 reactions and 79 genes.

1. Protein biosynthesis (rxn13782)
   → Protein biosynthesis  (cytosol)
   Genes: peg.1419 and peg.1420 and peg.1421 and peg.632 and peg.982 and peg.735 and peg.736 and peg.3264 and peg.3265 and peg.3269 and peg.3270 and peg.3163 and peg.4112 and peg.3553 and peg.4845 and peg.4502 and peg.4503 and peg.4506 and peg.3254 and peg.582 and peg.3136 and peg.3080 and peg.1469 and peg.4857 and peg.1476 and peg.277 and peg.1540 and peg.1120 and peg.3128 and peg.730 and peg.731 and peg.732 and peg.330 and peg.1458 and peg.3623 and peg.772 and peg.773 and peg.1569 and peg.3531 and peg.1192 and peg.1506 and peg.1342 and peg.1503 and peg.3566 and peg.3567

2. DNA replication (rxn13783)
   → DNA replication  (cytosol)
   Genes: (peg.21 and peg.4751 and peg.16 and peg.17 and peg.3084 and peg.3532 and peg.3217 and peg.3218 and peg.535 and peg.812 and peg.1662 and peg.538 and peg.514 and peg.1416 and peg.22 and peg.3473 and peg.1495 and peg.705 and peg.1650) or (peg.21 and peg.3290 and peg.16 and peg.17 and peg.3084 and peg.3532 and peg.3217 and peg.3218 and peg.535 and peg.812 and peg.1662 and peg.538 and peg.514 and peg.1416 and peg.22 and peg.3473 and peg.1495 and peg.705 and peg.1650) or (peg.21 and peg.3318 and peg.16 and peg.17 and peg.3084 and peg.3532 and peg.3217 and peg.3218 and peg.535 and peg.812 and peg.1662 and peg.538 and peg.514 and peg.1416 and peg.22 and peg.3473 and peg.1495 and peg.705 and peg.1650) or (peg.21 and peg.4751 and peg.16 and peg.1877 and peg.3084 and peg.3532 and peg.3217 and peg.3218 and peg.535 and peg.812 and peg.1662 and peg.538 and peg.514 and peg.1416 and peg.22 and peg.3473 and peg.1495 and peg.705 and peg.1650) or (peg.21 and peg.3290 and peg.16 and peg.1877 and peg.3084 and peg.3532 and peg.3217 and peg.3218 and peg.535 and peg.812 and peg.1662 and peg.538 and peg.514 and peg.1416 and peg.22 and peg.3473 and peg.1495 and peg.705 and peg.1650) or (peg.21 and peg.3318 and peg.16 and peg.1877 and peg.3084 and peg.3532 and peg.3217 and peg.3218 and peg.535 and peg.812 and peg.1662 and peg.538 and peg.514 and peg.1416 and peg.22 and peg.3473 and peg.1495 and peg.705 and peg.1650) or (peg.21 and peg.4751 and peg.16 and peg.17 and peg.3084 and peg.3532 and peg.3217 and peg.3218 and peg.535 and peg.812 and peg.1662 and peg.538 and peg.514 and peg.1416 and peg.22 and peg.3473 and peg.1495 and peg.4303 and peg.1650) or (peg.21 and peg.3290 and peg.16 and peg.17 and peg.3084 and peg.3532 and peg.3217 and peg.3218 and peg.535 and peg.812 and peg.1662 and peg.538 and peg.514 and peg.1416 and peg.22 and peg.3473 and peg.1495 and peg.4303 and peg.1650) or (peg.21 and peg.3318 and peg.16 and peg.17 and peg.3084 and peg.3532 and peg.3217 and peg.3218 and peg.535 and peg.812 and peg.1662 and peg.538 and peg.514 and peg.1416 and peg.22 and peg.3473 and peg.1495 and peg.4303 and peg.1650) or (peg.21 and peg.4751 and peg.16 and peg.1877 and peg.3084 and peg.3532 and peg.3217 and peg.3218 and peg.535 and peg.812 and peg.1662 and peg.538 and peg.514 and peg.1416 and peg.22 and peg.3473 and peg.1495 and peg.4303 and peg.1650) or (peg.21 and peg.3290 and peg.16 and peg.1877 and peg.3084 and peg.3532 and peg.3217 and peg.3218 and peg.535 and peg.812 and peg.1662 and peg.538 and peg.514 and peg.1416 and peg.22 and peg.3473 and peg.1495 and peg.4303 and peg.1650) or (peg.21 and peg.3318 and peg.16 and peg.1877 and peg.3084 and peg.3532 and peg.3217 and peg.3218 and peg.535 and peg.812 and peg.1662 and peg.538 and peg.514 and peg.1416 and peg.22 and peg.3473 and peg.1495 and peg.4303 and peg.1650) or (peg.21 and peg.4751 and peg.16 and peg.17 and peg.3084 and peg.3532 and peg.3217 and peg.3218 and peg.535 and peg.812 and peg.1662 and peg.538 and peg.514 and peg.1416 and peg.22 and peg.3473 and peg.1495 and peg.4478 and peg.1650) or (peg.21 and peg.3290 and peg.16 and peg.17 and peg.3084 and peg.3532 and peg.3217 and peg.3218 and peg.535 and peg.812 and peg.1662 and peg.538 and peg.514 and peg.1416 and peg.22 and peg.3473 and peg.1495 and peg.4478 and peg.1650) or (peg.21 and peg.3318 and peg.16 and peg.17 and peg.3084 and peg.3532 and peg.3217 and peg.3218 and peg.535 and peg.812 and peg.1662 and peg.538 and peg.514 and peg.1416 and peg.22 and peg.3473 and peg.1495 and peg.4478 and peg.1650) or (peg.21 and peg.4751 and peg.16 and peg.1877 and peg.3084 and peg.3532 and peg.3217 and peg.3218 and peg.535 and peg.812 and peg.1662 and peg.538 and peg.514 and peg.1416 and peg.22 and peg.3473 and peg.1495 and peg.4478 and peg.1650) or (peg.21 and peg.3290 and peg.16 and peg.1877 and peg.3084 and peg.3532 and peg.3217 and peg.3218 and peg.535 and peg.812 and peg.1662 and peg.538 and peg.514 and peg.1416 and peg.22 and peg.3473 and peg.1495 and peg.4478 and peg.1650) or (peg.21 and peg.3318 and peg.16 and peg.1877 and peg.3084 and peg.3532 and peg.3217 and peg.3218 and peg.535 and peg.812 and peg.1662 and peg.538 and peg.514 and peg.1416 and peg.22 and peg.3473 and peg.1495 and peg.4478 and peg.1650)

3. RNA transcription (rxn13784)
   → RNA transcription  (cytosol)
   Genes: peg.1646 and peg.733 and peg.734 and peg.1409 and peg.1505 and peg.1477 and peg.1545 and peg.4670 and peg.4688 and peg.767